Fructose and mannose metabolism in Mycoplasmoides pneumoniae 54524
Subsystem of 1263757.3 (emmamglass/Bacterial_Pathogens_GENRE_Database), a genome-scale metabolic model of Mycoplasmoides pneumoniae 54524. It holds 7 reactions and 10 genes.
The model file names no subsystems; reactions are grouped by the subsystem or pathway that their identifiers have in BiGG, VMH, KEGG or MetaCyc, so a group may be only a fragment of its pathway.
The model names genes by KEGG entries, such as dat:HRM2_08670. These are probably homologs, not this organism's own genes.

reaction | equation | compartment | EC | gene rule | PMID
Protein-N(pai)-phosphohistidine:sugar N(pai)-phosphotransferase | D-Mannitol + Protein N-pros-phosphohistidine <=> Protein histidine + 1-O-phosphonato-D-mannitol | cytosol | 2.7.1.69 | dat:HRM2_08670 or mpn:MPN651 or mhs:MOS_199 or mpn:MPN653 | -
Protein-N(pai)-phosphohistidine:sugar N(pai)-phosphotransferase | D-Fructose + Protein N-pros-phosphohistidine <=> D-fructose-1-phosphate + Protein histidine | cytosol | 2.7.1.69 | mpn:MPN078 | -
D-Fructose 1-phosphate D-glyceraldehyde-3-phosphate-lyase | D-fructose-1-phosphate <=> D-Glyceraldehyde + Glycerone-phosphate | cytosol | 4.1.2.13 | mpn:MPN025 | -
Fructose-1-Phosphate Kinase | ATP + D-fructose-1-phosphate <=> ADP + H+ + D-fructose-1,6-bisphosphate | cytosol | 2.7.1.56 | mpn:MPN079 | -
D-Mannose 6-phosphate 1,6-phosphomutase | D-Mannose1-phosphate <=> D-mannose-6-phosphate | cytosol | 5.4.2.8 | mpn:MPN066 | -
D-Allose-6-Phosphate Aldose-Ketose-Isomerase | D-Allose 6-phosphate <=> Allulose 6-phosphate | cytosol | 5.3.1.- | mpn:MPN595 | -
D-Mannitol-1-Phosphate:Nad+ 5-Oxidoreductase | D-mannitol-1-phosphate + NAD <=> NADH + H+ + 6-O-phosphonato-beta-D-fructofuranose | cytosol | 1.1.1.140 | mpn:MPN652 | -